One subsystem of Path2Models BMID000000140271, a genome-scale metabolic model of Ferrimonas balearica (strain DSM 9799 / CCM 4581 / PAT): 1 reaction and 2 genes.
The model assigns no subsystems; reactions are grouped by the KEGG pathway of their KEGG reaction, so a group may be only a fragment of its pathway. Arrows are two-way because the pipeline did not curate directions.

1. Chloroacetic acid halidohydrolase, EC 3.8.1.10, 3.8.1.2, 3.8.1.3, 3.8.1.9
   H(+) + glycolate + Cl(-) <-> chloroacetate + H2O  (intracellular)
   Genes: MetaCyc_GHY2_413_MONOMER or MetaCyc_GHY2_1601_MONOMER

Subsystem: Chlorocyclohexane and chlorobenzene degradation